One subsystem of GFM_MEintmetabat2297_SEED_model (celawson87/reverseEcology), a genome-scale metabolic model of an organism or community that the file does not name: 24 reactions and 14 genes.
The model file names no subsystems; reactions are grouped by the subsystem or pathway that their identifiers have in BiGG, VMH, KEGG or MetaCyc, so a group may be only a fragment of its pathway.

1. Hexadecanoyl-[acyl-carrier protein]:malonyl-CoA, EC 1.3.1.9
   H+ + NADH + (2E)-Hexadecenoyl-[acp] -> hexadecanoyl-acp + NAD  (cytosol_0)
   Genes: kb|g.236106.CDS.672 or kb|g.236106.CDS.640

2. hexadecanoyl-ACP:[acyl-carrier-protein] transferase, EC 2.3.1.2
   hexadecanoyl-acp + CoA <-> Palmitoyl-CoA + ACP  (cytosol_0)
   Genes: kb|g.236106.CDS.596

3. malonyl-ACP:[acyl-carrier-protein] transferase, EC 2.3.1.39
   ACP + Malonyl-CoA <-> Malonyl-acyl-carrierprotein- + CoA  (cytosol_0)
   Genes: kb|g.236106.CDS.596

4. butyryl-[acyl-carrier protein]:malonyl-[acyl-carrier-protein], EC 2.3.1.86
   Butyryl-ACP + H+ + Malonyl-acyl-carrierprotein- -> ACP + CO2 + 3-Oxohexanoyl-[acp]  (cytosol_0)
   Genes: kb|g.236106.CDS.595 and kb|g.236106.CDS.593

5. (3R)-3-Hydroxyhexanoyl-[acyl-carrier-protein]:NADP+ oxidoreductase, EC 2.3.1.86
   NADP + D-3-Hydroxyhexanoyl-[acp] <-> H+ + 3-Oxohexanoyl-[acp] + NADPH  (cytosol_0)
   Genes: kb|g.236106.CDS.673 or kb|g.236106.CDS.876 or kb|g.236106.CDS.863 or kb|g.236106.CDS.878 or kb|g.236106.CDS.444 or kb|g.236106.CDS.497 or kb|g.236106.CDS.854 or kb|g.236106.CDS.850 or kb|g.236106.CDS.1139

6. acetyl-CoA:[acyl-carrier-protein] S-acetyltransferase, EC 2.3.1.86
   ACP + Acetyl-CoA <-> CoA + Acetyl-ACP  (cytosol_0)
   Genes: kb|g.236106.CDS.595 and kb|g.236106.CDS.593

7. Acyl-[acyl-carrier-protein]:malonyl-[acyl-carrier-protein], EC 2.3.1.86
   H+ + Malonyl-acyl-carrierprotein- + Acetyl-ACP -> ACP + CO2 + Acetoacetyl-ACP  (cytosol_0)
   Genes: kb|g.236106.CDS.595 and kb|g.236106.CDS.593

8. (3R)-3-Hydroxybutanoyl-[acyl-carrier protein]:NADP+ oxidoreductase, EC 2.3.1.86
   NADP + (R)-3-Hydroxybutanoyl-[acyl-carrier protein] <-> H+ + Acetoacetyl-ACP + NADPH  (cytosol_0)
   Genes: kb|g.236106.CDS.673 or kb|g.236106.CDS.876 or kb|g.236106.CDS.863 or kb|g.236106.CDS.878 or kb|g.236106.CDS.444 or kb|g.236106.CDS.497 or kb|g.236106.CDS.854 or kb|g.236106.CDS.850 or kb|g.236106.CDS.1139

9. hexanoyl-[acyl-carrier protein]:malonyl-[acyl-carrier-protein], EC 2.3.1.86
   H+ + Hexanoyl-ACP + Malonyl-acyl-carrierprotein- -> ACP + CO2 + 3-oxooctanoyl-acp  (cytosol_0)
   Genes: kb|g.236106.CDS.595 and kb|g.236106.CDS.593

10. (3R)-3-Hydroxyoctanoyl-[acyl-carrier-protein]:NADP+ oxidoreductase, EC 2.3.1.86
   (R)-3-Hydroxyoctanoyl-[acyl-carrier protein] + NADP <-> H+ + 3-oxooctanoyl-acp + NADPH  (cytosol_0)
   Genes: kb|g.236106.CDS.673 or kb|g.236106.CDS.876 or kb|g.236106.CDS.863 or kb|g.236106.CDS.878 or kb|g.236106.CDS.444 or kb|g.236106.CDS.497 or kb|g.236106.CDS.854 or kb|g.236106.CDS.850 or kb|g.236106.CDS.1139

11. dodecanoyl-[acyl-carrier-protein]:malonyl-[acyl-carrier-protein], EC 2.3.1.86
   H+ + Malonyl-acyl-carrierprotein- + Dodecanoyl-ACP -> ACP + CO2 + 3-oxotetradecanoyl-acp  (cytosol_0)
   Genes: kb|g.236106.CDS.595 and kb|g.236106.CDS.593

12. (3R)-3-Hydroxytetradecanoyl-[acyl-carrier-protein]:NADP+, EC 2.3.1.86
   HMA + NADP <-> H+ + 3-oxotetradecanoyl-acp + NADPH  (cytosol_0)
   Genes: kb|g.236106.CDS.673 or kb|g.236106.CDS.876 or kb|g.236106.CDS.863 or kb|g.236106.CDS.878 or kb|g.236106.CDS.444 or kb|g.236106.CDS.497 or kb|g.236106.CDS.854 or kb|g.236106.CDS.850 or kb|g.236106.CDS.1139

13. Decanoyl-[acyl-carrier protein]:malonyl-[acyl-carrier-protein], EC 2.3.1.86
   Decanoyl-ACP + H+ + Malonyl-acyl-carrierprotein- -> 3-oxododecanoyl-acp + ACP + CO2  (cytosol_0)
   Genes: kb|g.236106.CDS.595 and kb|g.236106.CDS.593

14. (3R)-3-Hydroxydodecanoyl-[acyl-carrier-protein]:NADP+ oxidoreductase, EC 2.3.1.86
   NADP + D-3-Hydroxydodecanoyl-[acp] <-> 3-oxododecanoyl-acp + H+ + NADPH  (cytosol_0)
   Genes: kb|g.236106.CDS.673 or kb|g.236106.CDS.876 or kb|g.236106.CDS.863 or kb|g.236106.CDS.878 or kb|g.236106.CDS.444 or kb|g.236106.CDS.497 or kb|g.236106.CDS.854 or kb|g.236106.CDS.850 or kb|g.236106.CDS.1139

15. Tetradecanoyl-[acyl-carrier protein]:malonyl-[acyl-carrier-protein], EC 2.3.1.86
   H+ + Malonyl-acyl-carrierprotein- + Myristoyl-ACP -> ACP + 3-oxohexadecanoyl-acp + CO2  (cytosol_0)
   Genes: kb|g.236106.CDS.595 and kb|g.236106.CDS.593

16. (3R)-3-Hydroxypalmitoyl-[acyl-carrier-protein]:NADP+ oxidoreductase, EC 2.3.1.86
   R-3-hydroxypalmitoyl-acyl-carrierprotein- + NADP <-> 3-oxohexadecanoyl-acp + H+ + NADPH  (cytosol_0)
   Genes: kb|g.236106.CDS.673 or kb|g.236106.CDS.876 or kb|g.236106.CDS.863 or kb|g.236106.CDS.878 or kb|g.236106.CDS.444 or kb|g.236106.CDS.497 or kb|g.236106.CDS.854 or kb|g.236106.CDS.850 or kb|g.236106.CDS.1139

17. Octanoyl-[acyl-carrier protein]:malonyl-[acyl-carrier-protein], EC 2.3.1.86
   H+ + Malonyl-acyl-carrierprotein- + Octanoyl-ACP -> ACP + CO2 + 3-oxodecanoyl-acp  (cytosol_0)
   Genes: kb|g.236106.CDS.595 and kb|g.236106.CDS.593

18. (3R)-3-Hydroxydecanoyl-[acyl-carrier-protein]:NADP+ oxidoreductase, EC 2.3.1.86
   (R)-3-Hydroxydecanoyl-[acyl-carrier protein] + NADP <-> H+ + 3-oxodecanoyl-acp + NADPH  (cytosol_0)
   Genes: kb|g.236106.CDS.673 or kb|g.236106.CDS.876 or kb|g.236106.CDS.863 or kb|g.236106.CDS.878 or kb|g.236106.CDS.444 or kb|g.236106.CDS.497 or kb|g.236106.CDS.854 or kb|g.236106.CDS.850 or kb|g.236106.CDS.1139

19. Dodecanoyl-[acyl-carrier protein]:malonyl-CoA, EC 1.3.1.9
   H+ + (2E)-Dodecenoyl-[acp] + NADH -> Dodecanoyl-ACP + NAD  (cytosol_0)
   Genes: kb|g.236106.CDS.672 or kb|g.236106.CDS.640

20. Butyryl-[acyl-carrier protein]:malonyl-CoA, EC 1.3.1.9
   H+ + NADH + But-2-enoyl-[acyl-carrier protein] -> Butyryl-ACP + NAD  (cytosol_0)
   Genes: kb|g.236106.CDS.672 or kb|g.236106.CDS.640

21. Octanoyl-[acyl-carrier protein]:malonyl-CoA, EC 1.3.1.9
   (2E)-Octenoyl-[acp] + H+ + NADH -> Octanoyl-ACP + NAD  (cytosol_0)
   Genes: kb|g.236106.CDS.672 or kb|g.236106.CDS.640

22. Tetradecanoyl-[acyl-carrier protein]:malonyl-CoA, EC 1.3.1.9
   H+ + (2E)-Tetradecenoyl-[acp] + NADH -> NAD + Myristoyl-ACP  (cytosol_0)
   Genes: kb|g.236106.CDS.672 or kb|g.236106.CDS.640

23. Hexanoyl-[acyl-carrier protein]:malonyl-CoA, EC 1.3.1.9
   H+ + NADH + (2E)-Hexenoyl-[acp] -> Hexanoyl-ACP + NAD  (cytosol_0)
   Genes: kb|g.236106.CDS.672 or kb|g.236106.CDS.640

24. Decanoyl-[acyl-carrier protein]:malonyl-CoA, EC 1.3.1.9
   (2E)-Decenoyl-[acp] + H+ + NADH -> Decanoyl-ACP + NAD  (cytosol_0)
   Genes: kb|g.236106.CDS.672 or kb|g.236106.CDS.640

Genes: kb|g.236106.CDS.672, kb|g.236106.CDS.640, kb|g.236106.CDS.673, kb|g.236106.CDS.876, kb|g.236106.CDS.863, kb|g.236106.CDS.878, kb|g.236106.CDS.444, kb|g.236106.CDS.497, kb|g.236106.CDS.854, kb|g.236106.CDS.850, kb|g.236106.CDS.1139, kb|g.236106.CDS.595, kb|g.236106.CDS.593, kb|g.236106.CDS.596

Subsystem: Fatty acid biosynthesis